A KEGG organism pathway
Organism: Halomonas sp. TD01 (Prokaryotes > Bacteria > other Gammaproteobacteria > Halomonas) (part 3 of 3)
Genes are placed on KEGG's reference pathway by orthology. The organism may not use every step.

Further reactions
  N-Acetyl-L-glutamate 5-semialdehyde <=> N-Acetyl-L-glutamate 5-phosphate. N-Acetyl-L-glutamate 5-semialdehyde + Orthophosphate + NADP+ <=> N-Acetyl-L-glutamate 5-phosphate + NADPH + H+ (R03443, EC 1.2.1.38). Catalysed by N-acetyl-gamma-glutamyl-phosphate reductase: HPTD01_1173.
  S-Adenosylmethioninamine + Putrescine <=> Spermidine. S-Adenosylmethioninamine + Putrescine <=> 5'-Methylthioadenosine + Spermidine (R01920, EC 2.5.1.16). Catalysed by spermidine synthase: HPTD01_1329.
  sn-Glycerol 3-phosphate <=> Glycerone phosphate. sn-Glycerol 3-phosphate + NAD+ <=> Glycerone phosphate + NADH + H+ (R00842, EC 1.1.1.94). Catalysed by glycerol-3-phosphate dehydrogenase (NAD(P)+): HPTD01_2608.
  sn-Glycerol 3-phosphate <=> Glycerone phosphate. sn-Glycerol 3-phosphate + NADP+ <=> Glycerone phosphate + NADPH + H+ (R00844, EC 1.1.1.94). Catalysed by glycerol-3-phosphate dehydrogenase (NAD(P)+): HPTD01_2608.
  sn-Glycerol 3-phosphate <=> Glycerone phosphate. sn-Glycerol 3-phosphate + FAD <=> Glycerone phosphate + FADH2 (R00848, EC 1.1.5.3). Catalysed by glycerol-3-phosphate dehydrogenase: HPTD01_2844.
  sn-Glycerol 3-phosphate <=> 1-Acyl-sn-glycerol 3-phosphate. Acyl phosphate + sn-Glycerol 3-phosphate <=> 1-Acyl-sn-glycerol 3-phosphate + Orthophosphate (R12241, EC 2.3.1.275). Catalysed by acyl phosphate:glycerol-3-phosphate acyltransferase: HPTD01_2067.
  D-Ribulose 5-phosphate <=> D-Xylulose 5-phosphate (R01529, EC 5.1.3.1). Catalysed by ribulose-phosphate 3-epimerase: HPTD01_3769.
  2-Polyprenyl-6-methoxyphenol <=> 2-Polyprenyl-6-methoxy-1,4-benzoquinone. 2-Polyprenyl-6-methoxyphenol + Oxygen <=> 2-Polyprenyl-6-methoxy-1,4-benzoquinone + H2O (R08773, EC 1.14.13.-). Catalysed by 2-octaprenyl-6-methoxyphenol hydroxylase: HPTD01_1127.
  2-Polyprenyl-6-methoxy-1,4-benzoquinone <=> 2-Polyprenyl-3-methyl-6-methoxy-1,4-benzoquinone. 2-Polyprenyl-6-methoxy-1,4-benzoquinone + S-Adenosyl-L-methionine <=> 2-Polyprenyl-3-methyl-6-methoxy-1,4-benzoquinone + S-Adenosyl-L-homocysteine (R08774). Catalysed by demethylmenaquinone methyltransferase / 2-methoxy-6-polyprenyl-1,4-benzoquinol methylase: HPTD01_1857.
  2-Polyprenyl-3-methyl-6-methoxy-1,4-benzoquinone <=> 2-Polyprenyl-3-methyl-5-hydroxy-6-methoxy-1,4-benzoquinone. 2-Polyprenyl-3-methyl-6-methoxy-1,4-benzoquinone + Reduced acceptor + Oxygen <=> 2-Polyprenyl-3-methyl-5-hydroxy-6-methoxy-1,4-benzoquinone + Acceptor + H2O (R08775, EC 1.14.13.-). Catalysed by 3-demethoxyubiquinol 3-hydroxylase: HPTD01_449.
  D-Fructose 6-phosphate <=> D-Fructose 1,6-bisphosphate. ATP + D-Fructose 6-phosphate <=> ADP + D-Fructose 1,6-bisphosphate (R00756, EC 2.7.1.11). Catalysed by ATP-dependent phosphofructokinase / diphosphate-dependent phosphofructokinase: HPTD01_2938.
  D-Fructose 1,6-bisphosphate <=> Glycerone phosphate + D-Glyceraldehyde 3-phosphate (R01068, EC 4.1.2.13). Catalysed by fructose-bisphosphate aldolase, class II: HPTD01_1105.
  D-Glyceraldehyde 3-phosphate <=> Glycerone phosphate (R01015, EC 5.3.1.1). Catalysed by triosephosphate isomerase (TIM): HPTD01_802.
  D-Glyceraldehyde 3-phosphate <=> 3-Phospho-D-glyceroyl phosphate. D-Glyceraldehyde 3-phosphate + Orthophosphate + NAD+ <=> 3-Phospho-D-glyceroyl phosphate + NADH + H+ (R01061, EC 1.2.1.12). Catalysed by glyceraldehyde 3-phosphate dehydrogenase (phosphorylating): HPTD01_3410, HPTD01_3580.
  D-Glyceraldehyde 3-phosphate + D-Fructose 6-phosphate <=> D-Erythrose 4-phosphate + D-Xylulose 5-phosphate. D-Fructose 6-phosphate + D-Glyceraldehyde 3-phosphate <=> D-Erythrose 4-phosphate + D-Xylulose 5-phosphate (R01067, EC 2.2.1.1). Catalysed by transketolase: HPTD01_1100.
  D-Glyceraldehyde 3-phosphate + Sedoheptulose 7-phosphate <=> D-Xylulose 5-phosphate + D-Ribose 5-phosphate. Sedoheptulose 7-phosphate + D-Glyceraldehyde 3-phosphate <=> D-Ribose 5-phosphate + D-Xylulose 5-phosphate (R01641, EC 2.2.1.1). Catalysed by transketolase: HPTD01_1100.
  D-Ribose 5-phosphate <=> 5-Phospho-alpha-D-ribose 1-diphosphate. ATP + D-Ribose 5-phosphate <=> AMP + 5-Phospho-alpha-D-ribose 1-diphosphate (R01049, EC 2.7.6.1). Catalysed by ribose-phosphate pyrophosphokinase: HPTD01_3807.
  D-Ribose 5-phosphate <=> D-Ribulose 5-phosphate (R01056, EC 5.3.1.6). Catalysed by ribose 5-phosphate isomerase A: HPTD01_1134.
  D-Glyceraldehyde 3-phosphate + Sedoheptulose 7-phosphate <=> D-Erythrose 4-phosphate + D-Fructose 6-phosphate. Sedoheptulose 7-phosphate + D-Glyceraldehyde 3-phosphate <=> D-Erythrose 4-phosphate + D-Fructose 6-phosphate (R08575, EC 2.2.1.2). Catalysed by transaldolase: HPTD01_3709.
  D-Fructose 6-phosphate <=> D-Fructose 1,6-bisphosphate. Diphosphate + D-Fructose 6-phosphate <=> Orthophosphate + D-Fructose 1,6-bisphosphate (R00764, EC 2.7.1.90). Catalysed by ATP-dependent phosphofructokinase / diphosphate-dependent phosphofructokinase: HPTD01_2938.
  2-Oxoadipate <=> Glutaryl-CoA. 2-Oxoadipate + CoA + NAD+ <=> Glutaryl-CoA + CO2 + NADH + H+ (R01933, EC 1.2.1.-). Catalysed by dihydrolipoyl dehydrogenase: HPTD01_87; 2-oxoglutarate dehydrogenase E2 component (dihydrolipoamide succinyltransferase): HPTD01_88.
  Glutaryl-CoA <=> Crotonoyl-CoA. Glutaryl-CoA + Electron-transferring flavoprotein <=> Crotonoyl-CoA + Reduced electron-transferring flavoprotein + CO2 (R02488, EC 1.3.8.6). Catalysed by glutaryl-CoA dehydrogenase: HPTD01_440.
  Indole <=> L-Tryptophan. L-Serine + Indole <=> L-Tryptophan + H2O (R00674, EC 4.2.1.20). Catalysed by tryptophan synthase alpha chain: HPTD01_2255, HPTD01_3353; tryptophan synthase beta chain: HPTD01_2254, HPTD01_3354.
  S-Adenosyl-L-methionine <=> S-Adenosylmethioninamine. S-Adenosyl-L-methionine + H+ <=> S-Adenosylmethioninamine + CO2 (R00178, EC 4.1.1.50). Catalysed by S-adenosylmethionine decarboxylase: HPTD01_2054.
  L-Arginine <=> Agmatine. L-Arginine <=> Agmatine + CO2 (R00566, EC 4.1.1.19). Catalysed by arginine decarboxylase: HPTD01_1799.
  Agmatine <=> Putrescine. Agmatine + H2O <=> Putrescine + Urea (R01157, EC 3.5.3.11). Catalysed by agmatinase: HPTD01_1500.
  Agmatine <=> N-Carbamoylputrescine. Agmatine + H2O <=> N-Carbamoylputrescine + Ammonia (R01416, EC 3.5.3.12). Catalysed by agmatine deiminase: HPTD01_1583.
  Prephenate <=> 3-(4-Hydroxyphenyl)pyruvate. Prephenate + NAD+ <=> 3-(4-Hydroxyphenyl)pyruvate + CO2 + NADH + H+ (R01728, EC 1.3.1.12). Catalysed by cyclohexadieny/prephenate dehydrogenase / 3-phosphoshikimate 1-carboxyvinyltransferase: HPTD01_2973.
  Isocitrate <=> 2-Oxoglutarate. Isocitrate + NAD+ <=> 2-Oxoglutarate + CO2 + NADH + H+ (R00709, EC 1.1.1.41). Catalysed by isocitrate dehydrogenase (NAD+): HPTD01_2026.
  Isocitrate <=> Oxalosuccinate. Isocitrate + NADP+ <=> Oxalosuccinate + NADPH + H+ (R01899, EC 1.1.1.42). Catalysed by isocitrate dehydrogenase: Isocitrate dehydrogenase [NADP] (EC (HPTD01_40).
  Oxalosuccinate <=> 2-Oxoglutarate. Oxalosuccinate <=> 2-Oxoglutarate + CO2 (R00268, EC 1.1.1.42). Catalysed by isocitrate dehydrogenase: Isocitrate dehydrogenase [NADP] (EC.
  (S)-Malate <=> Fumarate. (S)-Malate <=> Fumarate + H2O (R01082, EC 4.2.1.2). Catalysed by fumarate hydratase, class I: HPTD01_3089; fumarate hydratase, class II: HPTD01_3330.
  D-Glucose 1-phosphate <=> alpha-D-Glucose 6-phosphate (R00959, EC 5.4.2.2). Catalysed by phosphoglucomutase: HPTD01_2480; phosphomannomutase / phosphoglucomutase: HPTD01_655.
  alpha-D-Glucose 6-phosphate <=> beta-D-Glucose 6-phosphate (R02739, EC 5.1.3.15, 5.3.1.9). Catalysed by glucose-6-phosphate 1-epimerase: HPTD01_62; glucose-6-phosphate isomerase: HPTD01_2565, HPTD01_3588.
  beta-D-Glucose 6-phosphate <=> D-Glucono-1,5-lactone 6-phosphate. beta-D-Glucose 6-phosphate + NADP+ <=> D-Glucono-1,5-lactone 6-phosphate + NADPH + H+ (R02736, EC 1.1.1.363, 1.1.1.49). Catalysed by glucose-6-phosphate 1-dehydrogenase: HPTD01_3555.
  D-Glucono-1,5-lactone 6-phosphate <=> 6-Phospho-D-gluconate. D-Glucono-1,5-lactone 6-phosphate + H2O <=> 6-Phospho-D-gluconate (R02035, EC 3.1.1.31). Catalysed by 6-phosphogluconolactonase: HPTD01_3554.
  beta-D-Glucose 6-phosphate <=> D-Glucono-1,5-lactone 6-phosphate. beta-D-Glucose 6-phosphate + NAD+ <=> D-Glucono-1,5-lactone 6-phosphate + NADH + H+ (R10907, EC 1.1.1.363). Catalysed by glucose-6-phosphate 1-dehydrogenase: HPTD01_3555.
  alpha-D-Glucose 6-phosphate <=> beta-D-Fructose 6-phosphate (R02740, EC 5.3.1.9). Catalysed by glucose-6-phosphate isomerase: HPTD01_2565, HPTD01_3588.
  alpha-D-Glucose 6-phosphate <=> D-Fructose 6-phosphate (R13199, EC 5.3.1.9). Catalysed by glucose-6-phosphate isomerase: HPTD01_2565, HPTD01_3588.
  D-Glucose 1-phosphate <=> D-Glucose 6-phosphate (R08639, EC 5.4.2.2). Catalysed by phosphoglucomutase: HPTD01_2480; phosphomannomutase / phosphoglucomutase: HPTD01_655.
  D-Glucose 6-phosphate <=> D-Glucose. ATP + D-Glucose <=> ADP + D-Glucose 6-phosphate (R00299, EC 2.7.1.2). Catalysed by glucokinase: HPTD01_3549.
  D-Gluconic acid <=> 6-Phospho-D-gluconate. ATP + D-Gluconic acid <=> ADP + 6-Phospho-D-gluconate (R01737, EC 2.7.1.12). Catalysed by gluconokinase: HPTD01_138.
  D-Glucose <=> D-Glucono-1,5-lactone. D-Glucose + Ubiquinone <=> D-Glucono-1,5-lactone + Ubiquinol (R06620, EC 1.1.5.2). Catalysed by quinoprotein glucose dehydrogenase: HPTD01_318.
  D-Glucose 6-phosphate <=> D-Fructose 6-phosphate (R00771, EC 5.3.1.9). Catalysed by glucose-6-phosphate isomerase: HPTD01_2565, HPTD01_3588.
  1D-myo-Inositol 3-phosphate <=> myo-Inositol. 1D-myo-Inositol 3-phosphate + H2O <=> myo-Inositol + Orthophosphate (R01187, EC 3.1.3.25). Catalysed by myo-inositol-1(or 4)-monophosphatase: HPTD01_2990, HPTD01_303, HPTD01_487.
  myo-Inositol <=> 2,4,6/3,5-Pentahydroxycyclohexanone. myo-Inositol + NAD+ <=> 2,4,6/3,5-Pentahydroxycyclohexanone + NADH + H+ (R01183, EC 1.1.1.18). Catalysed by myo-inositol 2-dehydrogenase / D-chiro-inositol 1-dehydrogenase: HPTD01_1546.
  L-Homoserine <=> O-Succinyl-L-homoserine. Succinyl-CoA + L-Homoserine <=> CoA + O-Succinyl-L-homoserine (R01777, EC 2.3.1.46). Catalysed by homoserine O-acetyltransferase/O-succinyltransferase: HPTD01_450, HPTD01_776.
  Succinate <=> Succinyl-CoA. ATP + Succinate + CoA <=> ADP + Orthophosphate + Succinyl-CoA (R00405, EC 6.2.1.5). Catalysed by succinyl-CoA synthetase alpha subunit: HPTD01_85; succinyl-CoA synthetase beta subunit: HPTD01_86.
  Succinate <=> Fumarate. Quinone + Succinate <=> Hydroquinone + Fumarate (R02164, EC 1.3.5.1). Catalysed by succinate dehydrogenase flavoprotein subunit: HPTD01_91; succinate dehydrogenase iron-sulfur subunit: HPTD01_90; succinate dehydrogenase cytochrome b subunit: HPTD01_93; succinate dehydrogenase membrane anchor subunit: HPTD01_92; succinate dehydrogenase flavoprotein subunit: HPTD01_2878; succinate dehydrogenase iron-sulfur subunit: HPTD01_2879; succinate dehydrogenase subunit C: HPTD01_2880; succinate dehydrogenase subunit D: HPTD01_2881.
  L-Threonine <=> Glycine. L-Threonine <=> Glycine + Acetaldehyde (R00751, EC 4.1.2.48). Catalysed by threonine aldolase: HPTD01_2310, HPTD01_299.
  L-Threonine <=> 2-Oxobutanoate. L-Threonine <=> 2-Oxobutanoate + Ammonia (R00996, EC 4.3.1.19). Catalysed by threonine dehydratase: HPTD01_1133.
  Penicillin <=> Penicilloic acid. Penicillin + H2O <=> Penicilloic acid (R06363, EC 3.5.2.6). Catalysed by beta-lactamase class A: HPTD01_1685, HPTD01_3372.
  Fe-coproporphyrin III <=> Coproporphyrin III. Fe-coproporphyrin III + 2 H+ <=> Coproporphyrin III + Fe2+ (R11329, EC 4.99.1.9). Catalysed by protoporphyrin/coproporphyrin ferrochelatase: HPTD01_2330.
  Aminofructose 6-phosphate <=> Iminoerythrose 4-phosphate. Aminofructose 6-phosphate + D-Ribose 5-phosphate <=> Iminoerythrose 4-phosphate + Sedoheptulose 7-phosphate (R06590, EC 2.2.1.1). Catalysed by transketolase: HPTD01_1100.
  AMP <=> ADP. ATP + AMP <=> 2 ADP (R00127, EC 2.7.4.3). Catalysed by adenylate kinase: HPTD01_1909.
  IMP <=> 1-(5'-Phosphoribosyl)-5-formamido-4-imidazolecarboxamide. IMP + H2O <=> 1-(5'-Phosphoribosyl)-5-formamido-4-imidazolecarboxamide (R01127, EC 3.5.4.10). Catalysed by phosphoribosylaminoimidazolecarboxamide formyltransferase / IMP cyclohydrolase: HPTD01_2929.
  IMP <=> Xanthosine 5'-phosphate. IMP + NAD+ + H2O <=> Xanthosine 5'-phosphate + NADH + H+ (R01130, EC 1.1.1.205). Catalysed by IMP dehydrogenase: HPTD01_375.
  Xanthosine 5'-phosphate <=> Xanthine. Xanthosine 5'-phosphate + Diphosphate <=> Xanthine + 5-Phospho-alpha-D-ribose 1-diphosphate (R02142, EC 2.4.2.22, 2.4.2.8). Catalysed by hypoxanthine phosphoribosyltransferase: HPTD01_3307; xanthine phosphoribosyltransferase: HPTD01_3321.
  Xanthosine 5'-phosphate <=> Xanthosine. Xanthosine 5'-phosphate + H2O <=> Xanthosine + Orthophosphate (R02719, EC 3.1.3.5). Catalysed by 5'/3'-nucleotidase: HPTD01_2047.
  Xanthosine <=> Xanthine. Xanthosine + Orthophosphate <=> Xanthine + alpha-D-Ribose 1-phosphate (R02297, EC 2.4.2.1). Catalysed by purine-nucleoside phosphorylase: HPTD01_229.
  L-Asparagine <=> L-Aspartate. L-Asparagine + H2O <=> L-Aspartate + Ammonia (R00485, EC 3.5.1.1). Catalysed by L-asparaginase: HPTD01_1992, HPTD01_3292.
  Sulfate <=> Adenylyl sulfate. ATP + Sulfate <=> Diphosphate + Adenylyl sulfate (R00529, EC 2.7.7.4). Catalysed by bifunctional enzyme CysN/CysC: HPTD01_2472; sulfate adenylyltransferase subunit 1: HPTD01_2555; sulfate adenylyltransferase subunit 2: HPTD01_2471, HPTD01_2554.
  N-Acetylornithine <=> L-Ornithine. N-Acetylornithine + H2O <=> Acetate + L-Ornithine (R00669, EC 3.5.1.16). Catalysed by acetylornithine deacetylase: HPTD01_883, HPTD01_896.
  Ethanol <=> Acetaldehyde. Ethanol + NADP+ <=> Acetaldehyde + NADPH + H+ (R00746, EC 1.1.1.2). Catalysed by alcohol dehydrogenase (NADP+): HPTD01_2236.
  Ethanol <=> Acetaldehyde. Ethanol + NAD+ <=> Acetaldehyde + NADH + H+ (R00754, EC 1.1.1.1). Catalysed by S-(hydroxymethyl)glutathione dehydrogenase / alcohol dehydrogenase: HPTD01_2076; alcohol dehydrogenase, propanol-preferring: HPTD01_1979; alcohol / (R,R)-butanediol / aldehyde dehydrogenase: HPTD01_206.
  5-Phosphoribosylamine <=> 5-Phospho-alpha-D-ribose 1-diphosphate. 5-Phosphoribosylamine + Diphosphate + L-Glutamate <=> L-Glutamine + 5-Phospho-alpha-D-ribose 1-diphosphate + H2O (R01072, EC 2.4.2.14). Catalysed by amidophosphoribosyltransferase: HPTD01_3348.
  L-Leucine <=> 4-Methyl-2-oxopentanoate. L-Leucine + 2-Oxoglutarate <=> 4-Methyl-2-oxopentanoate + L-Glutamate (R01090, EC 2.6.1.42). Catalysed by branched-chain amino acid aminotransferase: HPTD01_472, HPTD01_566.
  Butanoyl-CoA <=> Crotonoyl-CoA. Butanoyl-CoA + NAD+ <=> Crotonoyl-CoA + NADH + H+ (R01171, EC 1.3.1.44). Catalysed by enoyl-[acyl-carrier protein] reductase / trans-2-enoyl-CoA reductase (NAD+): HPTD01_2186.
  alpha-D-Glucose <=> beta-D-Glucose (R01602, EC 5.1.3.3). Catalysed by aldose 1-epimerase: HPTD01_2888.
  beta-D-Glucose <=> beta-D-Glucose 6-phosphate. ATP + beta-D-Glucose <=> ADP + beta-D-Glucose 6-phosphate (R01600, EC 2.7.1.2). Catalysed by glucokinase: HPTD01_3549.
  Apo-[acyl-carrier protein] <=> Acyl-carrier protein. CoA + Apo-[acyl-carrier protein] <=> Adenosine 3',5'-bisphosphate + Acyl-carrier protein (R01625, EC 2.7.8.7). Catalysed by holo-[acyl-carrier protein] synthase: HPTD01_2746.
  alpha-D-Glucose <=> alpha-D-Glucose 6-phosphate. ATP + alpha-D-Glucose <=> ADP + alpha-D-Glucose 6-phosphate (R01786, EC 2.7.1.2). Catalysed by glucokinase: HPTD01_3549.
  (S)-3-Hydroxybutanoyl-CoA <=> Acetoacetyl-CoA. (S)-3-Hydroxybutanoyl-CoA + NAD+ <=> Acetoacetyl-CoA + NADH + H+ (R01975, EC 1.1.1.35). Catalysed by 3-hydroxyacyl-CoA dehydrogenase / enoyl-CoA hydratase / 3-hydroxybutyryl-CoA epimerase / enoyl-CoA isomerase: HPTD01_3666.
  N-Acetylornithine <=> N-Acetyl-L-glutamate 5-semialdehyde. N-Acetylornithine + 2-Oxoglutarate <=> N-Acetyl-L-glutamate 5-semialdehyde + L-Glutamate (R02283, EC 2.6.1.11). Catalysed by acetylornithine/N-succinyldiaminopimelate aminotransferase: HPTD01_2189.
  (R,R)-Butane-2,3-diol <=> (R)-Acetoin. (R,R)-Butane-2,3-diol + NAD+ <=> (R)-Acetoin + NADH + H+ (R02946, EC 1.1.1.4). Catalysed by (R,R)-butanediol dehydrogenase / meso-butanediol dehydrogenase / diacetyl reductase: HPTD01_3456; alcohol / (R,R)-butanediol / aldehyde dehydrogenase: HPTD01_206.
  (S)-3-Hydroxybutanoyl-CoA <=> Crotonoyl-CoA. (S)-3-Hydroxybutanoyl-CoA <=> Crotonoyl-CoA + H2O (R03026, EC 4.2.1.150, 4.2.1.17). Catalysed by enoyl-CoA hydratase: HPTD01_1437; short-chain-enoyl-CoA hydratase: HPTD01_155; 3-hydroxyacyl-CoA dehydrogenase / enoyl-CoA hydratase / 3-hydroxybutyryl-CoA epimerase / enoyl-CoA isomerase: HPTD01_3666.
  Links (S)-2-Methylbutanoyl-CoA and CoA. (S)-2-Methylbutanoyl-CoA + Enzyme N6-(dihydrolipoyl)lysine <=> CoA + [Dihydrolipoyllysine-residue (2-methylpropanoyl)transferase] S-(2-methylbutanoyl)dihydrolipoyllysine (R03174, EC 2.3.1.168). Catalysed by 2-oxoisovalerate dehydrogenase E2 component (dihydrolipoyl transacylase): HPTD01_3233.
  5-Phosphoribosylamine <=> 5'-Phosphoribosylglycinamide. ATP + 5-Phosphoribosylamine + Glycine <=> ADP + Orthophosphate + 5'-Phosphoribosylglycinamide (R04144, EC 6.3.4.13). Catalysed by phosphoribosylamine---glycine ligase: HPTD01_2345.
  5'-Phosphoribosylglycinamide <=> 5'-Phosphoribosyl-N-formylglycinamide. 10-Formyltetrahydrofolate + 5'-Phosphoribosylglycinamide <=> Tetrahydrofolate + 5'-Phosphoribosyl-N-formylglycinamide (R04325, EC 2.1.2.2). Catalysed by phosphoribosylglycinamide formyltransferase 1: HPTD01_3335.
  5'-Phosphoribosyl-N-formylglycinamide <=> 2-(Formamido)-N1-(5'-phosphoribosyl)acetamidine. ATP + 5'-Phosphoribosyl-N-formylglycinamide + L-Glutamine + H2O <=> ADP + Orthophosphate + 2-(Formamido)-N1-(5'-phosphoribosyl)acetamidine + L-Glutamate (R04463, EC 6.3.5.3). Catalysed by phosphoribosylformylglycinamidine synthase: HPTD01_1871.
  2-(Formamido)-N1-(5'-phosphoribosyl)acetamidine <=> Aminoimidazole ribotide. ATP + 2-(Formamido)-N1-(5'-phosphoribosyl)acetamidine <=> ADP + Orthophosphate + Aminoimidazole ribotide (R04208, EC 6.3.3.1). Catalysed by phosphoribosylformylglycinamidine cyclo-ligase: HPTD01_3334.
  Aminoimidazole ribotide <=> 5-Carboxyamino-1-(5-phospho-D-ribosyl)imidazole. ATP + Aminoimidazole ribotide + HCO3- <=> ADP + Orthophosphate + 5-Carboxyamino-1-(5-phospho-D-ribosyl)imidazole (R07404, EC 6.3.4.18). Catalysed by 5-(carboxyamino)imidazole ribonucleotide synthase: HPTD01_2288.
  5-Carboxyamino-1-(5-phospho-D-ribosyl)imidazole <=> 1-(5-Phospho-D-ribosyl)-5-amino-4-imidazolecarboxylate (R07405, EC 5.4.99.18). Catalysed by 5-(carboxyamino)imidazole ribonucleotide mutase: HPTD01_2287.
  1-(5-Phospho-D-ribosyl)-5-amino-4-imidazolecarboxylate <=> 1-(5'-Phosphoribosyl)-5-amino-4-(N-succinocarboxamide)-imidazole. ATP + 1-(5-Phospho-D-ribosyl)-5-amino-4-imidazolecarboxylate + L-Aspartate <=> ADP + Orthophosphate + 1-(5'-Phosphoribosyl)-5-amino-4-(N-succinocarboxamide)-imidazole (R04591, EC 6.3.2.6). Catalysed by phosphoribosylaminoimidazole-succinocarboxamide synthase: HPTD01_1884.
  1-(5'-Phosphoribosyl)-5-amino-4-(N-succinocarboxamide)-imidazole <=> 1-(5'-Phosphoribosyl)-5-amino-4-imidazolecarboxamide. 1-(5'-Phosphoribosyl)-5-amino-4-(N-succinocarboxamide)-imidazole <=> Fumarate + 1-(5'-Phosphoribosyl)-5-amino-4-imidazolecarboxamide (R04559, EC 4.3.2.2). Catalysed by adenylosuccinate lyase: HPTD01_45.
  1-(5'-Phosphoribosyl)-5-amino-4-imidazolecarboxamide <=> 1-(5'-Phosphoribosyl)-5-formamido-4-imidazolecarboxamide. 10-Formyltetrahydrofolate + 1-(5'-Phosphoribosyl)-5-amino-4-imidazolecarboxamide <=> Tetrahydrofolate + 1-(5'-Phosphoribosyl)-5-formamido-4-imidazolecarboxamide (R04560, EC 2.1.2.3). Catalysed by phosphoribosylaminoimidazolecarboxamide formyltransferase / IMP cyclohydrolase: HPTD01_2929.
  (2S,3S)-3-Hydroxy-2-methylbutanoyl-CoA <=> 2-Methylacetoacetyl-CoA. (2S,3S)-3-Hydroxy-2-methylbutanoyl-CoA + NAD+ <=> 2-Methylacetoacetyl-CoA + NADH + H+ (R04203, EC 1.1.1.35). Catalysed by 3-hydroxyacyl-CoA dehydrogenase / enoyl-CoA hydratase / 3-hydroxybutyryl-CoA epimerase / enoyl-CoA isomerase: HPTD01_3666.
  (2S,3S)-3-Hydroxy-2-methylbutanoyl-CoA <=> 2-Methylbut-2-enoyl-CoA. (2S,3S)-3-Hydroxy-2-methylbutanoyl-CoA <=> 2-Methylbut-2-enoyl-CoA + H2O (R04204, EC 4.2.1.17). Catalysed by enoyl-CoA hydratase: HPTD01_1437; 3-hydroxyacyl-CoA dehydrogenase / enoyl-CoA hydratase / 3-hydroxybutyryl-CoA epimerase / enoyl-CoA isomerase: HPTD01_3666.
  2-Octaprenyl-6-methoxy-1,4-benzoquinone <=> 2-Octaprenyl-3-methyl-6-methoxy-1,4-benzoquinone. 2-Octaprenyl-6-methoxy-1,4-benzoquinone + S-Adenosyl-L-methionine <=> 2-Octaprenyl-3-methyl-6-methoxy-1,4-benzoquinone + S-Adenosyl-L-homocysteine (R04990). Catalysed by demethylmenaquinone methyltransferase / 2-methoxy-6-polyprenyl-1,4-benzoquinol methylase: HPTD01_1857.
  Ethanol <=> Acetaldehyde. Ethanol + 2 Ferricytochrome c <=> 2 Ferrocytochrome c + Acetaldehyde + 2 H+ (R05198, EC 1.1.2.8). Catalysed by alcohol dehydrogenase (cytochrome c): HPTD01_1511.
  2-Octaprenyl-3-methyl-5-hydroxy-6-methoxy-1,4-benzoquinone <=> Ubiquinone-8. 2-Octaprenyl-3-methyl-5-hydroxy-6-methoxy-1,4-benzoquinone + S-Adenosyl-L-methionine <=> Ubiquinone-8 + S-Adenosyl-L-homocysteine (R05614, EC 2.1.1.64). Catalysed by 2-polyprenyl-6-hydroxyphenyl methylase / 3-demethylubiquinone-9 3-methyltransferase: HPTD01_3110.
  meso-2,3-Butanediol <=> (S)-Acetoin. meso-2,3-Butanediol + NAD+ <=> (S)-Acetoin + NADH + H+ (R10504, EC 1.1.1.-). Catalysed by (R,R)-butanediol dehydrogenase / meso-butanediol dehydrogenase / diacetyl reductase: HPTD01_3456.
  UDP-glucose <=> D-Glucose 1-phosphate. UTP + D-Glucose 1-phosphate <=> Diphosphate + UDP-glucose (R00289, EC 2.7.7.9). Catalysed by UTP--glucose-1-phosphate uridylyltransferase: HPTD01_2481.
  D-Fructose <=> D-Fructose 6-phosphate. ATP + D-Fructose <=> ADP + D-Fructose 6-phosphate (R00760, EC 2.7.1.4). Catalysed by fructokinase: HPTD01_3551.
  Sucrose <=> D-Fructose. Sucrose + H2O <=> D-Fructose + D-Glucose (R00801, EC 3.2.1.20). Catalysed by alpha-glucosidase: HPTD01_3570, HPTD01_3577.
  (S)-3-Methyl-2-oxopentanoic acid + Enzyme N6-(lipoyl)lysine <=> [Dihydrolipoyllysine-residue (2-methylpropanoyl)transferase] S-(2-methylbutanoyl)dihydrolipoyllysine + CO2 (R04225, EC 1.2.4.4). Catalysed by 2-oxoisovalerate dehydrogenase E1 component subunit alpha: HPTD01_3235; 2-oxoisovalerate dehydrogenase E1 component subunit beta: HPTD01_3234.
  Enzyme N6-(dihydrolipoyl)lysine + NAD+ <=> Enzyme N6-(lipoyl)lysine + NADH + H+ (R07618, EC 1.8.1.4). Catalysed by dihydrolipoyl dehydrogenase: HPTD01_87.

Other genes on the map
  HPTD01_2699: Phosphate:acyl-ACP acyltransferase PlsX (EC [K03621; EC 2.3.1.274]
  HPTD01_2679: N-carbamoylputrescine amidase (EC @ Aliphatic amidase AmiE (EC [K12251; EC 3.5.1.53]
  HPTD01_3757: Glutamine amidotransferase chain of NAD synthetase [K12251; EC 3.5.1.53]

The pathway described above: Biosynthesis of secondary metabolites - Halomonas sp. TD01
KEGG pathway hbp01110

Modules complete in this genome
  Valine/isoleucine biosynthesis, pyruvate => valine / 2-oxobutanoate => isoleucine (M00019)
  Shikimate pathway, phosphoenolpyruvate + erythrose-4P => chorismate (M00022)
  Tryptophan biosynthesis, chorismate => tryptophan (M00023)
  Riboflavin biosynthesis, plants and bacteria, GTP => riboflavin/FMN/FAD (M00125)
  Histidine biosynthesis, PRPP => histidine (M00026)
  Glyoxylate cycle (M00012)
  Ubiquinone biosynthesis, prokaryotes, chorismate (+ polyprenyl-PP) => ubiquinol (M00117)
  Pantothenate biosynthesis, valine/L-aspartate => pantothenate (M00119)
  Threonine biosynthesis, aspartate => homoserine => threonine (M00018)
  Heme biosynthesis, plants and bacteria, glutamate => heme (M00121)
  Leucine biosynthesis, 2-oxoisovalerate => 2-oxoisocaproate (M00432)
  dTDP-L-Rha biosynthesis, Glc-1P => dTDP-L-Rha (M00793)
